iFF708 (Sophlechim/Modelagem-in-silico-de-plataformas-microbianas-em-escala-gen-mica): Starch and sucrose metabolism
Organism: Saccharomyces cerevisiae S288C
7 reactions and 7 genes.

1. 1,3-beta-D-glucan-UDP glucosyltransferase, EC 2.4.1.34
   UDP-glucose_C15H24N2O17P2 → 1,3-beta-D-glucan + UDP_C9H14N2O12P2  (cytosol)
   Genes: FKS1

2. Glucan 1,3-beta-glucosidase, EC 3.2.1.58
   1,3-beta-D-glucan → alpha-D-glucose_C6H12O6  (cytosol)
   Genes: BGL2

3. Glucan 1,3-beta-glucosidase, EC 3.2.1.58
   1,3-beta-D-glucan → alpha-D-glucose_C6H12O6  (cytosol)
   Genes: SPR1

4. Glucan 1,3-beta-glucosidase I/II, EC 3.2.1.58
   1,3-beta-D-glucan → alpha-D-glucose_C6H12O6  (cytosol)
   Genes: EXG1

5. Glucan 1,3-beta-glucosidase 2, EC 3.2.1.58
   1,3-beta-D-glucan → alpha-D-glucose_C6H12O6  (cytosol)
   Genes: EXG2

6. 1,3-beta-glucan synthase component FKS3, EC 2.4.1.34
   UDP-glucose_C15H24N2O17P2 → 1,3-beta-D-glucan + UDP_C9H14N2O12P2  (cytosol)
   Genes: FKS3

7. 1,3-beta-glucan synthase component GSC2, EC 2.4.1.34
   UDP-glucose_C15H24N2O17P2 → 1,3-beta-D-glucan + UDP_C9H14N2O12P2  (cytosol)
   Genes: GSC2